One subsystem of cl2-2b_transposed_filled_constrained (YahyaFarooqi/AntiGEM), a genome-scale metabolic model of Bacillus subtilis subsp. subtilis str. 168: 15 reactions and 18 genes.
The model file names no subsystems; reactions are grouped by the subsystem or pathway that their identifiers have in BiGG, VMH, KEGG or MetaCyc, so a group may be only a fragment of its pathway.

- 3 AMP [extracellular space] + H+ [extracellular space] -> 3 AMP [cytosol] + H+ [cytosol]. 3  AMP transport inout via proton symport, no gene assigned. Closed in the default model.
- H+ [extracellular space] + L-Phenylalanine [extracellular space] -> H+ [cytosol] + L-Phenylalanine [cytosol]. L phenylalanine reversible transport via proton symport, no gene assigned.
- L Arginine phosphate [extracellular space] + H+ [extracellular space] -> L Arginine phosphate [cytosol] + H+ [cytosol]. L arginine phosphate transport inout via proton symport, no gene assigned. Closed in the default model.
- Calcium [extracellular space] + H+ [cytosol] -> Calcium [cytosol] + H+ [extracellular space]. Calcium transport inout via proton antiporter, encoded by chaA.
- Citrate [extracellular space] + H+ [extracellular space] + Magnesium [extracellular space] -> Citrate [cytosol] + H+ [cytosol] + Magnesium [cytosol]. Citrate transport in via Mg complex, encoded by citM.
- Iron (Fe3+) [extracellular space] -> Iron (Fe3+) [cytosol]. Ferric iron uptake, plasma membrane, encoded by efeU and efeM and efeB.
- Formate [cytosol] + H+ [cytosol] -> Formate [extracellular space] + H+ [extracellular space]. Formate transport in via proton symport, encoded by yrhG.
- L-Glutamate [extracellular space] + Sodium [extracellular space] -> L-Glutamate [cytosol] + Sodium [cytosol]. Na+/glutamate symport, encoded by tcyP or gltT. Closed in the default model.
- L-Glutamate [extracellular space] + H+ [extracellular space] -> L-Glutamate [cytosol] + H+ [cytosol]. L glutamate transport via proton symport  reversible, encoded by gltT or gltP.
- Potassium [extracellular space] -> Potassium [cytosol]. Potassium transport via uniport (facilitated diffusion), encoded by kbfO.
- H+ [extracellular space] + L-Lysine [cytosol] -> H+ [cytosol] + L-Lysine [extracellular space]. L lysine transport out via proton antiport reversible, encoded by yisU. Closed in the default model.
- H+ [extracellular space] + Propionate (n-C3:0) [extracellular space] -> H+ [cytosol] + Propionate (n-C3:0) [cytosol]. Propionate transport inout via proton symport, no gene assigned. Closed in the default model.
- H+ [extracellular space] + Sulfate [extracellular space] -> H+ [cytosol] + Sulfate [cytosol]. Sulfate transport in via proton symport, encoded by ybaR or cysP or yvdB.
- H+ [extracellular space] + L-Tryptophan [extracellular space] -> H+ [cytosol] + L-Tryptophan [cytosol]. L tryptophan reversible transport via proton symport, encoded by trpP.
- D-Glucose [extracellular space] + Phosphoenolpyruvate [cytosol] -> D-Glucose 6-phosphate [cytosol] + Pyruvate [cytosol]. D-glucose transport via PEP:Pyr PTS, encoded by ptsG and ptsH and ptsI.

Genes: chaA, citM, efeU, efeM, efeB, yrhG, tcyP, gltT, gltP, kbfO, yisU, ybaR, cysP, yvdB, trpP, ptsG, ptsH, ptsI

Subsystem: Transport